Pathway: Aminoacyl-tRNA biosynthesis - Cronobacter malonaticus CMCC45402
KEGG pathway csi00970
Organism: Cronobacter malonaticus CMCC45402 (Prokaryotes > Bacteria > Enterobacteria > Cronobacter)
Derived from the reference map by orthology, which does not show that the pathway is active here.
Class: Genetic Information Processing > Translation

[Reactions]
- L-Tyrosine => L-Tyrosyl-tRNA(Tyr). ATP + L-Tyrosine + tRNA(Tyr) <=> AMP + Diphosphate + L-Tyrosyl-tRNA(Tyr) (R02918, EC 6.1.1.1). Catalysed by tyrosyl-tRNA synthetase: P262_03127.
- L-Alanine => L-Alanyl-tRNA. ATP + L-Alanine + tRNA(Ala) <=> AMP + Diphosphate + L-Alanyl-tRNA (R03038, EC 6.1.1.7). Catalysed by alanyl-tRNA synthetase: P262_01228, P262_04863.
- L-Arginine => L-Arginyl-tRNA(Arg). ATP + L-Arginine + tRNA(Arg) <=> AMP + Diphosphate + L-Arginyl-tRNA(Arg) (R03646, EC 6.1.1.19). Catalysed by arginyl-tRNA synthetase: P262_02283.
- L-Asparagine => L-Asparaginyl-tRNA(Asn). ATP + L-Asparagine + tRNA(Asn) <=> AMP + Diphosphate + L-Asparaginyl-tRNA(Asn) (R03648, EC 6.1.1.22). Catalysed by asparaginyl-tRNA synthetase: P262_03655.
- L-Cysteine => L-Cysteinyl-tRNA(Cys). ATP + L-Cysteine + tRNA(Cys) <=> AMP + Diphosphate + L-Cysteinyl-tRNA(Cys) (R03650, EC 6.1.1.16). Catalysed by cysteinyl-tRNA synthetase: P262_04120.
- L-Glutamine => Glutaminyl-tRNA. ATP + L-Glutamine + tRNA(Gln) <=> AMP + Diphosphate + Glutaminyl-tRNA (R03652, EC 6.1.1.18). Catalysed by glutaminyl-tRNA synthetase: P262_03994.
- Glycine => Glycyl-tRNA(Gly). ATP + Glycine + tRNA(Gly) <=> AMP + Diphosphate + Glycyl-tRNA(Gly) (R03654, EC 6.1.1.14). Catalysed by glycyl-tRNA synthetase alpha chain: P262_05558; glycyl-tRNA synthetase beta chain: P262_05556.
- L-Histidine => L-Histidyl-tRNA(His). ATP + L-Histidine + tRNA(His) <=> AMP + Diphosphate + L-Histidyl-tRNA(His) (R03655, EC 6.1.1.21). Catalysed by histidyl-tRNA synthetase: P262_01479.
- L-Isoleucine => L-Isoleucyl-tRNA(Ile). ATP + L-Isoleucine + tRNA(Ile) <=> AMP + Diphosphate + L-Isoleucyl-tRNA(Ile) (R03656, EC 6.1.1.5). Catalysed by isoleucyl-tRNA synthetase: P262_04872.
- L-Leucine => L-Leucyl-tRNA. ATP + L-Leucine + tRNA(Leu) <=> AMP + Diphosphate + L-Leucyl-tRNA (R03657, EC 6.1.1.4). Catalysed by leucyl-tRNA synthetase: P262_04023.
- L-Lysine => L-Lysyl-tRNA. ATP + L-Lysine + tRNA(Lys) <=> AMP + Diphosphate + L-Lysyl-tRNA (R03658, EC 6.1.1.6). Catalysed by lysyl-tRNA synthetase, class II: P262_01061.
- L-Methionine => L-Methionyl-tRNA. ATP + L-Methionine + tRNA(Met) <=> AMP + Diphosphate + L-Methionyl-tRNA (R03659, EC 6.1.1.10). Catalysed by methionyl-tRNA synthetase: P262_01981.
- L-Methionyl-tRNA + 10-Formyltetrahydrofolate <=> Tetrahydrofolate + N-Formylmethionyl-tRNA (R03940, EC 2.1.2.9). Catalysed by methionyl-tRNA formyltransferase: P262_00521.
- L-Phenylalanine => L-Phenylalanyl-tRNA(Phe). ATP + L-Phenylalanine + tRNA(Phe) <=> AMP + Diphosphate + L-Phenylalanyl-tRNA(Phe) (R03660, EC 6.1.1.20). Catalysed by phenylalanyl-tRNA synthetase alpha chain: P262_03285; phenylalanyl-tRNA synthetase beta chain: P262_03283.
- L-Proline => L-Prolyl-tRNA(Pro). ATP + L-Proline + tRNA(Pro) <=> AMP + Diphosphate + L-Prolyl-tRNA(Pro) (R03661, EC 6.1.1.15). Catalysed by prolyl-tRNA synthetase: P262_04633.
- L-Serine => L-Seryl-tRNA(Ser). ATP + L-Serine + tRNA(Ser) <=> AMP + Diphosphate + L-Seryl-tRNA(Ser) (R03662, EC 6.1.1.11). Catalysed by seryl-tRNA synthetase: P262_03699.
- L-Threonine => L-Threonyl-tRNA(Thr). ATP + L-Threonine + tRNA(Thr) <=> AMP + Diphosphate + L-Threonyl-tRNA(Thr) (R03663, EC 6.1.1.3). Catalysed by threonyl-tRNA synthetase: P262_03294.
- L-Tryptophan => L-Tryptophanyl-tRNA(Trp). ATP + L-Tryptophan + tRNA(Trp) <=> AMP + Diphosphate + L-Tryptophanyl-tRNA(Trp) (R03664, EC 6.1.1.2). Catalysed by tryptophanyl-tRNA synthetase: P262_00428.
- L-Valine => L-Valyl-tRNA(Val). ATP + L-Valine + tRNA(Val) <=> AMP + Diphosphate + L-Valyl-tRNA(Val) (R03665, EC 6.1.1.9). Catalysed by valyl-tRNA synthetase: P262_05081.
- L-Aspartate => L-Aspartyl-tRNA(Asp). tRNA(Asp) + L-Aspartate + ATP <=> L-Aspartyl-tRNA(Asp) + Diphosphate + AMP (R05577, EC 6.1.1.12). Catalysed by aspartyl-tRNA synthetase: P262_02304.
- L-Glutamate => L-Glutamyl-tRNA(Glu). tRNA(Glu) + L-Glutamate + ATP <=> L-Glutamyl-tRNA(Glu) + Diphosphate + AMP (R05578, EC 6.1.1.17). Catalysed by glutamyl-tRNA synthetase: P262_01602.
- L-Serine => L-Seryl-tRNA(Sec). ATP + L-Serine + tRNA(Sec) <=> AMP + Diphosphate + L-Seryl-tRNA(Sec) (R08218, EC 6.1.1.11). Catalysed by seryl-tRNA synthetase: P262_03699.
- L-Seryl-tRNA(Sec) => L-Selenocysteinyl-tRNA(Sec). L-Seryl-tRNA(Sec) + Selenophosphoric acid <=> L-Selenocysteinyl-tRNA(Sec) + Orthophosphate (R08219, EC 2.9.1.1). Catalysed by L-seryl-tRNA(Ser) seleniumtransferase: P262_00140, P262_00810.

[Other genes on the map]
- P262_tRNA13: tRNA-Ala [K14218]
- P262_tRNA14: tRNA-Ala [K14218]
- P262_tRNA36: tRNA-Ala [K14218]
- P262_tRNA55: tRNA-Ala [K14218]
- P262_tRNA44: tRNA-Ala [K14218]
- P262_tRNA59: tRNA-Arg [K14219]
- P262_tRNA73: tRNA-Arg [K14219]
- P262_tRNA10: tRNA-Arg [K14219]
- P262_tRNA9: tRNA-Arg [K14219]
- P262_tRNA11: tRNA-Arg [K14219]
- P262_tRNA8: tRNA-Arg [K14219]
- P262_tRNA39: tRNA-Arg [K14219]
- P262_tRNA68: tRNA-Asn [K14220]
- P262_tRNA71: tRNA-Asn [K14220]
- P262_tRNA69: tRNA-Asn [K14220]
- P262_tRNA70: tRNA-Asn [K14220]
- P262_tRNA37: tRNA-Asp [K14221]
- P262_tRNA57: tRNA-Asp [K14221]
- P262_tRNA56: tRNA-Asp [K14221]
- P262_tRNA18: tRNA-Cys [K14222]
- P262_tRNA26: tRNA-Gln [K14223]
- P262_tRNA27: tRNA-Gln [K14223]
- P262_tRNA29: tRNA-Gln [K14223]
- P262_tRNA30: tRNA-Gln [K14223]
- P262_tRNA12: tRNA-Glu [K14224]
- P262_tRNA49: tRNA-Glu [K14224]
- P262_tRNA34: tRNA-Glu [K14224]
- P262_tRNA2: tRNA-Glu [K14224]
- P262_tRNA6: tRNA-Gly [K14225]
- P262_tRNA47: tRNA-Gly [K14225]
- P262_tRNA17: tRNA-Gly [K14225]
- P262_tRNA3: tRNA-Gly [K14225]
- P262_tRNA5: tRNA-Gly [K14225]
- P262_tRNA4: tRNA-Gly [K14225]
- P262_tRNA40: tRNA-His [K14226]
- P262_tRNA35: tRNA-Ile [K14227]
- P262_tRNA43: tRNA-Ile [K14227]
- P262_tRNA54: tRNA-Ile [K14227]
- P262_tRNA19: tRNA-Leu [K14228]
- P262_tRNA25: tRNA-Leu [K14228]
- P262_tRNA51: tRNA-Leu [K14228]
- P262_tRNA31: tRNA-Leu [K14228]
- P262_tRNA41: tRNA-Leu [K14228]
- P262_tRNA32: tRNA-Leu [K14228]
- P262_tRNA33: tRNA-Leu [K14228]
- P262_tRNA53: tRNA-Leu [K14228]
- P262_tRNA60: tRNA-Lys [K14229]
- P262_tRNA62: tRNA-Lys [K14229]
- P262_tRNA77: tRNA-Lys [K14229]
- P262_tRNA63: tRNA-Lys [K14229]
- P262_tRNA64: tRNA-Lys [K14229]
- P262_tRNA80: tRNA-Met [K14230]
- P262_tRNA28: tRNA-Met [K14230]
- P262_tRNA24: tRNA-Met [K14230]
- P262_tRNA52: tRNA-Met [K14230]
- P262_tRNA79: tRNA-Met [K14230]
- P262_tRNA78: tRNA-Met [K14230]
- P262_tRNA81: tRNA-Phe [K14231]
- P262_tRNA82: tRNA-Phe [K14231]
- P262_tRNA1: tRNA-Pro [K14232]
- P262_tRNA72: tRNA-Pro [K14232]
- P262_tRNA42: tRNA-Pro [K14232]
- P262_tRNA65: tRNA-Ser [K14233]
- P262_tRNA22: tRNA-Ser [K14233]
- P262_tRNA23: tRNA-Ser [K14233]
- P262_tRNA7: tRNA-Ser [K14233]
- P262_tRNA16: tRNA-Ser [K14233]
- P262_tRNA58: tRNA-Thr [K14234]
- P262_tRNA48: tRNA-Thr [K14234]
- P262_tRNA45: tRNA-Thr [K14234]
- P262_tRNA50: tRNA-Thr [K14234]
- P262_tRNA38: tRNA-Trp [K14235]
- P262_tRNA66: tRNA-Tyr [K14236]
- P262_tRNA67: tRNA-Tyr [K14236]
- P262_tRNA46: tRNA-Tyr [K14236]
- P262_tRNA21: tRNA-Val [K14237]
- P262_tRNA61: tRNA-Val [K14237]
- P262_tRNA76: tRNA-Val [K14237]
- P262_tRNA75: tRNA-Val [K14237]
- P262_tRNA74: tRNA-Val [K14237]
- P262_tRNA20: tRNA-Val [K14237]
